merlinH99 (sysyboom/iCNG99): Purine metabolism
Organism: an organism or community that the file does not name
8 reactions and 9 genes.

1. ATP + AMP => 2 ADP, EC 2.7.4.3
   ATP + AMP -> 2 ADP  (system)
   Genes: XP_012053871 or XP_012052902
   KEGG R00127

2. Urea + H2O => CO2 + 2 Ammonia, EC 3.5.1.5
   H2O + Urea -> CO2 + 2 Ammonia  (system)
   Genes: XP_012053644
   KEGG R00131

3. ATP + Sulfate => Diphosphate + Adenylyl sulfate, EC 2.7.7.4
   ATP + Sulfate -> Adenylyl sulfate + Diphosphate  (system)
   Genes: XP_012051668
   KEGG R00529

4. GTP + IMP + L-Aspartate => GDP + Orthophosphate + N6-(1,2-Dicarboxyethyl)-AMP, EC 6.3.4.4
   L-Aspartate + GTP + IMP -> GDP + Orthophosphate + N6-(1,2-Dicarboxyethyl)-AMP  (system)
   Genes: XP_012048181
   KEGG R01135

5. 1-(5-Phospho-D-ribosyl)-5-amino-4-imidazolecarboxylate => Aminoimidazole ribotide + CO2, EC 4.1.1.21
   1-(5-Phospho-D-ribosyl)-5-amino-4-imidazolecarboxylate -> CO2 + Aminoimidazole ribotide  (system)
   Genes: XP_012050060
   KEGG R04209

6. ATP + dAMP => ADP + dADP, EC 2.7.4.11, 2.7.4.3
   ATP + dAMP -> ADP + dADP  (system)
   Genes: XP_012049167 or XP_012049141 or XP_012049167 or XP_012049141 or XP_012052902
   KEGG R01547

7. GTP + H2O => GMP + Diphosphate, EC 3.6.1.9
   GTP + H2O -> Diphosphate + GMP  (system)
   Genes: XP_012046649
   KEGG R00426

8. ATP + H2O => AMP + Diphosphate, EC 3.6.1.9, 3.6.1.8
   ATP + H2O -> Diphosphate + AMP  (system)
   Genes: XP_012046649
   KEGG R00087